One subsystem of Aliivibrio_sp_A13_bc59_testmultiplegenomes (TheMEMOLab/SalmonMicrobialGenomeAtlas_SMGA), a genome-scale metabolic model of an organism or community that the file does not name: 31 reactions and 33 genes.

1. alcohol dehydrogenase (ethanol), EC 1.1.1.1, 1.1.1.71
   Ethanol + Nicotinamide adenine dinucleotide ⇌ Acetaldehyde + proton + Nicotinamide adenine dinucleotide - reduced  (cytosol)
   Genes: Aliivibrio_sp._A13_bc59__testmultiplegenomes.RAST.CDS.686 or Aliivibrio_sp._A13_bc59__testmultiplegenomes.RAST.CDS.500 or Aliivibrio_sp._A13_bc59__testmultiplegenomes.RAST.CDS.3242 or Aliivibrio_sp._A13_bc59__testmultiplegenomes.RAST.CDS.3245 or Aliivibrio_sp._A13_bc59__testmultiplegenomes.RAST.CDS.773

2. Aldehyde Dehydrogenase (Acetaldehyde, NAD), EC 1.2.1.3, 1.2.1.5
   Acetaldehyde + Water + Nicotinamide adenine dinucleotide → Acetate + 2 proton + Nicotinamide adenine dinucleotide - reduced  (cytosol)
   Genes: Aliivibrio_sp._A13_bc59__testmultiplegenomes.RAST.CDS.683 or Aliivibrio_sp._A13_bc59__testmultiplegenomes.RAST.CDS.1416

3. Acetyl Coenzyme A Synthetase, EC 6.2.1.1
   Acetate + ATP + Coenzyme A → Acetyl-CoA + AMP + Diphosphate  (cytosol)
   Genes: Aliivibrio_sp._A13_bc59__testmultiplegenomes.RAST.CDS.2124

4. pyruvate dehydrogenase (dihydrolipoamide) reversible, EC 2.3.1.12, 2.3.1.168
   S-Acetyldihydrolipoamide + Coenzyme A ⇌ Acetyl-CoA + dihydrolipoamide  (cytosol)
   Genes: Aliivibrio_sp._A13_bc59__testmultiplegenomes.RAST.CDS.2719

5. pyruvate dehydrogenase (dihydrolipoamide dehydrogenase)
   dihydrolipoamide + Nicotinamide adenine dinucleotide → proton + lipoamide + Nicotinamide adenine dinucleotide - reduced  (cytosol)
   Genes: Aliivibrio_sp._A13_bc59__testmultiplegenomes.RAST.CDS.2045 or Aliivibrio_sp._A13_bc59__testmultiplegenomes.RAST.CDS.2720

6. Aldehyde Dehydrogenase (Acetaldehyde, NADP), EC 1.2.1.-, 1.2.1.4, 1.2.1.5
   Acetaldehyde + Water + Nicotinamide adenine dinucleotide phosphate → Acetate + 2 proton + Nicotinamide adenine dinucleotide phosphate - reduced  (cytosol)
   Genes: Aliivibrio_sp._A13_bc59__testmultiplegenomes.RAST.CDS.358 or Aliivibrio_sp._A13_bc59__testmultiplegenomes.RAST.CDS.252

7. aldehyde dehydrogenase D glyceraldehyde NAD
   D-Glyceraldehyde + Water + Nicotinamide adenine dinucleotide → D-glycerate + 2 proton + Nicotinamide adenine dinucleotide - reduced  (cytosol)
   Genes: Aliivibrio_sp._A13_bc59__testmultiplegenomes.RAST.CDS.683 or Aliivibrio_sp._A13_bc59__testmultiplegenomes.RAST.CDS.1416

8. Enolase, EC 4.2.1.11
   D-Glycerate 2-phosphate ⇌ Water + Phosphoenolpyruvate  (cytosol)
   Genes: Aliivibrio_sp._A13_bc59__testmultiplegenomes.RAST.CDS.1795

9. Pyruvate Kinase, EC 2.7.1.40
   ADP + proton + Phosphoenolpyruvate → ATP + Pyruvate  (cytosol)
   Genes: Aliivibrio_sp._A13_bc59__testmultiplegenomes.RAST.CDS.4102 or Aliivibrio_sp._A13_bc59__testmultiplegenomes.RAST.CDS.1999

10. phosphoenolpyruvate synthase, EC 2.7.9.2
   ATP + Water + Pyruvate → AMP + 2 proton + Phosphoenolpyruvate + hydrogenphosphate  (cytosol)
   Genes: Aliivibrio_sp._A13_bc59__testmultiplegenomes.RAST.CDS.827

11. GTP:Pyruvate O2-Phosphotransferase
   GDP + proton + Phosphoenolpyruvate → GTP + Pyruvate  (cytosol)
   Genes: Aliivibrio_sp._A13_bc59__testmultiplegenomes.RAST.CDS.1999 or Aliivibrio_sp._A13_bc59__testmultiplegenomes.RAST.CDS.4102

12. CTP:Pyruvate O2-Phosphotransferase
   CDP + proton + Phosphoenolpyruvate → CTP + Pyruvate  (cytosol)
   Genes: Aliivibrio_sp._A13_bc59__testmultiplegenomes.RAST.CDS.4102 or Aliivibrio_sp._A13_bc59__testmultiplegenomes.RAST.CDS.1999

13. UTP:Pyruvate O2-Phosphotransferase
   proton + Phosphoenolpyruvate + UDP → Pyruvate + UTP  (cytosol)
   Genes: Aliivibrio_sp._A13_bc59__testmultiplegenomes.RAST.CDS.4102 or Aliivibrio_sp._A13_bc59__testmultiplegenomes.RAST.CDS.1999

14. DATP:Pyruvate O2-Phosphotransferase, EC 2.7.1.40
   dADP + proton + Phosphoenolpyruvate → dATP + Pyruvate  (cytosol)
   Genes: Aliivibrio_sp._A13_bc59__testmultiplegenomes.RAST.CDS.1999 or Aliivibrio_sp._A13_bc59__testmultiplegenomes.RAST.CDS.4102

15. DATP:Pyruvate O2-Phosphotransferase
   dGDP + proton + Phosphoenolpyruvate → dGTP + Pyruvate  (cytosol)
   Genes: Aliivibrio_sp._A13_bc59__testmultiplegenomes.RAST.CDS.1999 or Aliivibrio_sp._A13_bc59__testmultiplegenomes.RAST.CDS.4102

16. fructose-1-phosphate kinase, EC 2.7.1.56
   ATP + D-Fructose 1-phosphate → ADP + D-Fructose 1,6-bisphosphate + proton  (cytosol)
   Genes: Aliivibrio_sp._A13_bc59__testmultiplegenomes.RAST.CDS.3029

17. Fructose-Bisphosphate Aldolase, EC 4.1.2.13
   D-Fructose 1,6-bisphosphate ⇌ Dihydroxyacetone phosphate + Glyceraldehyde 3-phosphate  (cytosol)
   Genes: Aliivibrio_sp._A13_bc59__testmultiplegenomes.RAST.CDS.1862

18. Triose-Phosphate Isomerase, EC 5.3.1.1
   Dihydroxyacetone phosphate ⇌ Glyceraldehyde 3-phosphate  (cytosol)
   Genes: Aliivibrio_sp._A13_bc59__testmultiplegenomes.RAST.CDS.2515

19. Glyceraldehyde-3-Phosphate Dehydrogenase, EC 1.2.1.12, 1.2.1.59
   Glyceraldehyde 3-phosphate + Nicotinamide adenine dinucleotide + hydrogenphosphate ⇌ 3-Phospho-D-glyceroyl phosphate + proton + Nicotinamide adenine dinucleotide - reduced  (cytosol)
   Genes: Aliivibrio_sp._A13_bc59__testmultiplegenomes.RAST.CDS.493 or Aliivibrio_sp._A13_bc59__testmultiplegenomes.RAST.CDS.2110

20. Acylphosphatase, EC 3.6.1.7
   3-Phospho-D-glyceroyl phosphate + Water → 3-Phospho-D-glycerate + proton + hydrogenphosphate  (cytosol)
   Genes: Aliivibrio_sp._A13_bc59__testmultiplegenomes.RAST.CDS.1160

21. Phosphoglycerate Kinase, EC 2.7.2.3
   3-Phospho-D-glycerate + ATP ⇌ 3-Phospho-D-glyceroyl phosphate + ADP  (cytosol)
   Genes: Aliivibrio_sp._A13_bc59__testmultiplegenomes.RAST.CDS.1863

22. Phosphoglycerate Mutase, EC 5.4.2.1, 5.4.2.11, 5.4.2.12
   D-Glycerate 2-phosphate ⇌ 3-Phospho-D-glycerate  (cytosol)
   Genes: Aliivibrio_sp._A13_bc59__testmultiplegenomes.RAST.CDS.2510

23. Fructose-Bisphosphatase, EC 3.1.3.11
   D-Fructose 1,6-bisphosphate + Water → D-Fructose 6-phosphate + hydrogenphosphate  (cytosol)
   Genes: Aliivibrio_sp._A13_bc59__testmultiplegenomes.RAST.CDS.2570 or Aliivibrio_sp._A13_bc59__testmultiplegenomes.RAST.CDS.2518

24. beta-D-Glucose 6-phosphate ketol-isomerase, EC 5.3.1.9
   beta-D-glucose 6-phosphate ⇌ D-Fructose 6-phosphate  (cytosol)
   Genes: Aliivibrio_sp._A13_bc59__testmultiplegenomes.RAST.CDS.2608

25. Phosphofructokinase, EC 2.7.1.11
   ATP + D-Fructose 6-phosphate → ADP + D-Fructose 1,6-bisphosphate + proton  (cytosol)
   Genes: Aliivibrio_sp._A13_bc59__testmultiplegenomes.RAST.CDS.2086

26. Glucose-6-Phosphate Isomerase, EC 5.3.1.9
   D-Glucose 6-phosphate ⇌ D-Fructose 6-phosphate  (cytosol)
   Genes: Aliivibrio_sp._A13_bc59__testmultiplegenomes.RAST.CDS.2608

27. aldose 1-epimerase (glucose), reversible
   beta D-glucose ⇌ D-glucose  (cytosol)
   Genes: Aliivibrio_sp._A13_bc59__testmultiplegenomes.RAST.CDS.3683

28. glucose-1-phosphate adenylyltransferase, EC 2.7.7.27
   ATP + D-Glucose 1-phosphate + proton → ADP alpha-D-glucoside(2-) + Diphosphate  (cytosol)
   Genes: Aliivibrio_sp._A13_bc59__testmultiplegenomes.RAST.CDS.2878

29. Phosphofructokinase, EC 2.7.1.11, 2.7.1.144, 2.7.1.56
   ATP + D-Tagatose 6-phosphate → ADP + proton + D-Tagatose 1,6-biphosphate  (cytosol)
   Genes: Aliivibrio_sp._A13_bc59__testmultiplegenomes.RAST.CDS.2086

30. Phosphoglucomutase, EC 5.4.2.2, 5.4.2.5, 5.4.2.8
   D-Glucose 1-phosphate ⇌ D-Glucose 6-phosphate  (cytosol)
   Genes: Aliivibrio_sp._A13_bc59__testmultiplegenomes.RAST.CDS.389

31. phosphoglucomutase
   beta D-Glucose 1-phosphate ⇌ beta-D-glucose 6-phosphate  (cytosol)
   Genes: Aliivibrio_sp._A13_bc59__testmultiplegenomes.RAST.CDS.2830

Genes: Aliivibrio_sp._A13_bc59__testmultiplegenomes.RAST.CDS.2124, Aliivibrio_sp._A13_bc59__testmultiplegenomes.RAST.CDS.1160, Aliivibrio_sp._A13_bc59__testmultiplegenomes.RAST.CDS.686, Aliivibrio_sp._A13_bc59__testmultiplegenomes.RAST.CDS.500, Aliivibrio_sp._A13_bc59__testmultiplegenomes.RAST.CDS.3242, Aliivibrio_sp._A13_bc59__testmultiplegenomes.RAST.CDS.3245, Aliivibrio_sp._A13_bc59__testmultiplegenomes.RAST.CDS.773, Aliivibrio_sp._A13_bc59__testmultiplegenomes.RAST.CDS.683, Aliivibrio_sp._A13_bc59__testmultiplegenomes.RAST.CDS.1416, Aliivibrio_sp._A13_bc59__testmultiplegenomes.RAST.CDS.358, Aliivibrio_sp._A13_bc59__testmultiplegenomes.RAST.CDS.252, Aliivibrio_sp._A13_bc59__testmultiplegenomes.RAST.CDS.1795, Aliivibrio_sp._A13_bc59__testmultiplegenomes.RAST.CDS.1862, Aliivibrio_sp._A13_bc59__testmultiplegenomes.RAST.CDS.2570, Aliivibrio_sp._A13_bc59__testmultiplegenomes.RAST.CDS.2518, Aliivibrio_sp._A13_bc59__testmultiplegenomes.RAST.CDS.3029, Aliivibrio_sp._A13_bc59__testmultiplegenomes.RAST.CDS.2608, Aliivibrio_sp._A13_bc59__testmultiplegenomes.RAST.CDS.3683, Aliivibrio_sp._A13_bc59__testmultiplegenomes.RAST.CDS.493, Aliivibrio_sp._A13_bc59__testmultiplegenomes.RAST.CDS.2110, Aliivibrio_sp._A13_bc59__testmultiplegenomes.RAST.CDS.2878, Aliivibrio_sp._A13_bc59__testmultiplegenomes.RAST.CDS.2719, Aliivibrio_sp._A13_bc59__testmultiplegenomes.RAST.CDS.2045, Aliivibrio_sp._A13_bc59__testmultiplegenomes.RAST.CDS.2720, Aliivibrio_sp._A13_bc59__testmultiplegenomes.RAST.CDS.2086, Aliivibrio_sp._A13_bc59__testmultiplegenomes.RAST.CDS.1863, Aliivibrio_sp._A13_bc59__testmultiplegenomes.RAST.CDS.2510, Aliivibrio_sp._A13_bc59__testmultiplegenomes.RAST.CDS.389, Aliivibrio_sp._A13_bc59__testmultiplegenomes.RAST.CDS.2830, Aliivibrio_sp._A13_bc59__testmultiplegenomes.RAST.CDS.827, Aliivibrio_sp._A13_bc59__testmultiplegenomes.RAST.CDS.4102, Aliivibrio_sp._A13_bc59__testmultiplegenomes.RAST.CDS.1999, Aliivibrio_sp._A13_bc59__testmultiplegenomes.RAST.CDS.2515

Subsystem: Glycolysis/gluconeogenesis